R_gnavus (DriesClose/Validation-PaRMMoSaHN): retinoate biosynthesis I
Organism: an organism or community that the file does not name
3 reactions and 2 genes.

- NAD + Retinol ⇌ H+ + NADH + Retinal in the cytosol. Retinol:NAD+ oxidoreductase (EC 1.1.1.1), encoded by BPNJPA_00800.
- H2O + NAD + Retinal ⇌ 2 H+ + NADH + Tretin M in the cytosol. retinal:NAD+ oxidoreductase (EC 1.2.1.36), encoded by BPNJPA_14555.
- H2O + NAD + 9-cis-Retinal ⇌ 2 H+ + NADH + 9-cis-Retinoic acid in the cytosol. retinal:NAD+ oxidoreductase (EC 1.2.1.36), encoded by BPNJPA_14555.